UDP-N-acetyl-D-galactosamine biosynthesis II in an organism or community that the file does not name
Subsystem of output_orthofinder_from_HS (PaulineGHG/aucomana), a genome-scale metabolic model of an organism or community that the file does not name. It holds 4 reactions and 5 genes.

1. glucokinase (GLUCOKIN-RXN)
   D-glucopyranose + ATP => D-glucopyranose 6-phosphate + ADP + H+  (cytosol)
   Genes: ECIAI1_2454

2. glucose-6-phosphate isomerase (PGLUCISOM-RXN)
   D-glucopyranose 6-phosphate <=> β-D-fructofuranose 6-phosphate  (cytosol)
   Genes: ECIAI1_4250

3. glucosamine-6-phosphate isomerase (GLUCOSAMINE-6-P-DEAMIN-RXN)
   α-D-glucosamine 6-phosphate + H2O <=> β-D-fructofuranose 6-phosphate + ammonium  (cytosol)
   Genes: (ECIAI1_0656) or (ECIAI1_3898)

4. UDP-N-acetylglucosamine diphosphorylase/glucosamine-1-phosphate N-acetyltransferase (NAG1P-URIDYLTRANS-RXN)
   UTP + H+ + N-acetyl-α-D-glucosamine 1-phosphate => UDP-N-acetyl-α-D-glucosamine + diphosphate  (cytosol)
   Genes: ECIAI1_3914

Genes: ECIAI1_2454, ECIAI1_0656, ECIAI1_3898, ECIAI1_3914, ECIAI1_4250